Cardiolipin Biosynthesis CL(18:2(9Z,11Z)/16:1(9Z)/16:0/16:0) (PW299629)

Organism: Mus musculus
Category: Metabolic
Propagated by homology from PW218139

Reactions among these elements:
1. Dihydroxyacetone phosphate + NADH => Glycerol 3-phosphate + NAD; catalysed by Glycerol-3-phosphate dehydrogenase [NAD(+)], cytoplasmic (Gpd1)

Proteins:
Glycerol-3-phosphate dehydrogenase [NAD(+)], cytoplasmic (Gpd1, P13707); Glycerol-3-phosphate dehydrogenase [NAD(+)], cytoplasmic (Gpd1, Q5DTS5); 1-Acyl-sn-glycerol-3-phosphate acyltransferase epsilon (Agpat5, Q9D1E8); 1-acyl-sn-glycerol-3-phosphate acyltransferase epsilon (Agpat5, Q8CGN6); Phosphatidate cytidylyltransferase 2 (Cds2, Q99L43); Phosphatidate cytidylyltransferase 2 (Cds2, Q6NSU1); CDP-diacylglycerol--glycerol-3-phosphate 3-phosphatidyltransferase, mitochondrial (Pgs1, Q8BHF7); CDP-diacylglycerol--glycerol-3-phosphate 3-phosphatidyltransferase, mitochondrial (Pgs1, Q8R4R7); Phosphatidylglycerophosphatase and protein-tyrosine phosphatase 1 (Ptpmt1, Q66GT5); Phosphatidylglycerophosphatase and protein-tyrosine phosphatase 1 (Ptpmt1, Q9D622); Glycerol-3-phosphate acyltransferase; Cardiolipin synthase

Genes in the diagram:
Gpam, Crls1

Metabolites:
(9Z,11Z)-Octadecadienoyl-CoA; CDP-DG(16:0/16:0); Coenzyme A; Cytidine monophosphate; Cytidine triphosphate; Dihydroxyacetone phosphate; Glycerol 3-phosphate; Hydrogen Ion; NAD; NADH; Palmitoleyl-CoA; PG(16:0/16:0); Phosphate; Pyrophosphate; Water

Summary:
Cardiolipin (CL) is an important component of the inner mitochondrial membrane where it constitutes about 20% of the total lipid composition. It is essential for the optimal function of numerous enzymes that are involved in mitochondrial energy metabolism (Wikipedia). Cardiolipin biosynthesis occurs mainly in the mitochondria, but there also exists an alternative synthesis route for CDP-diacylglycerol that takes place in the endoplasmic reticulum. This second route may supplement this pathway. All membrane-localized enzymes are coloured dark green in the image. First, dihydroxyacetone phosphate (or glycerone phosphate) from glycolysis is used by the cytosolic enzyme glycerol-3-phosphate dehydrogenase [NAD(+)] to synthesize sn-glycerol 3-phosphate. Second, the mitochondrial outer membrane enzyme glycerol-3-phosphate acyltransferase esterifies an acyl-group to the sn-1 position of sn-glycerol 3-phosphate to form 1-acyl-sn-glycerol 3-phosphate (lysophosphatidic acid or LPA). Third, the enzyme 1-acyl-sn-glycerol-3-phosphate acyltransferase converts LPA into phosphatidic acid (PA or 1,2-diacyl-sn-glycerol 3-phosphate) by esterifying an acyl-group to the sn-2 position of the glycerol backbone. PA is then transferred to the inner mitochondrial membrane to continue cardiolipin synthesis. Fourth, magnesium-dependent phosphatidate cytidylyltransferase catalyzes the conversion of PA into CDP-diacylglycerol. Fifth, CDP-diacylglycerol--glycerol-3-phosphate 3-phosphatidyltransferase synthesizes phosphatidylglycerophosphate (PGP). Sixth, phosphatidylglycerophosphatase and protein-tyrosine phosphatase dephosphorylates PGP to form phosphatidylglycerol (PG). Last, cardiolipin synthase catalyzes the synthesis of cardiolipin by transferring a phosphatidyl group from a second CDP-diacylglycerol to PG. It requires a divalent metal cation cofactor.